methylaspartate cycle in an organism or community that the file does not name
Subsystem of ecoli_k12_genome (kshitijtandon/fisabio-gapseq-workshop), a genome-scale metabolic model of an organism or community that the file does not name. It holds 27 reactions and 19 genes.

1. L-Glutamate:NAD+ oxidoreductase (deaminating) (rxn00182_c0), EC 1.4.1.3
   H2O + NAD + L-Glutamate <=> H+ + NH3 + NADH + 2-Oxoglutarate  (cytosol)
   Genes: NP_416275.1

2. (S)-malate:NAD+ oxidoreductase (rxn00248_c0), EC 1.1.1.37
   NAD + L-Malate <=> H+ + NADH + Oxaloacetate  (cytosol)
   Genes: NP_417703.1

3. acetyl-CoA:oxaloacetate C-acetyltransferase (thioester-hydrolysing) (rxn00256_c0), EC 2.3.3.3, 2.3.3.16, 2.3.3.1, 4.1.3.7
   H2O + Acetyl-CoA + Oxaloacetate => H+ + CoA + Citrate  (cytosol)
   Genes: NP_414867.1 or NP_415248.1

4. citrate hydroxymutase (rxn00973_c0), EC 4.2.1.3, 4.2.1.4
   Citrate <=> Isocitrate  (cytosol)
   Genes: NP_415292.2

5. Isocitrate:NADP+ oxidoreductase (decarboxylating) (rxn00198_c0), EC 1.1.1.42
   NADP + Isocitrate => CO2 + NADPH + 2-Oxoglutarate  (cytosol)
   Genes: NP_415654.1

6. Isocitrate:NADP+ oxidoreductase (decarboxylating) (rxn01387_c0), EC 1.1.1.42
   NADP + Isocitrate <=> H+ + NADPH + Oxalosuccinate  (cytosol)
   Genes: NP_415654.1

7. oxalosuccinate carboxy-lyase (2-oxoglutarate-forming) (rxn00199_c0), EC 1.1.1.42
   H+ + Oxalosuccinate => CO2 + 2-Oxoglutarate  (cytosol)
   Genes: NP_415654.1

8. Isocitrate:NADP+ oxidoreductase (rxn15278_c0), EC 1.1.1.42
   NADP + D-threo-Isocitric acid <=> H+ + NADPH + Oxalosuccinate  (cytosol)
   Genes: NP_415654.1

9. Isocitrate:NADP+ oxidoreductase (rxn15279_c0), EC 1.1.1.42
   NADP + D-erythro-Isocitric acid <=> H+ + NADPH + Oxalosuccinate  (cytosol)
   Genes: NP_415654.1

10. isocitrate hydro-lyase (cis-aconitate-forming) (rxn01388_c0), EC 4.2.1.3, 4.2.1.4
   Isocitrate <=> H2O + cis-Aconitate  (cytosol)
   Genes: NP_415292.2

11. citrate hydro-lyase (cis-aconitate-forming) (rxn00974_c0), EC 4.2.1.3, 4.2.1.4
   Citrate <=> H2O + cis-Aconitate  (cytosol)
   Genes: NP_415292.2

12. isocitrate hydro-lyase (cis-aconitate-forming) (rxn15280_c0), EC 4.2.1.3, 4.2.1.4
   D-threo-Isocitric acid <=> H2O + cis-Aconitate  (cytosol)
   Genes: NP_415292.2

13. isocitrate hydro-lyase (cis-aconitate-forming) (rxn15281_c0), EC 4.2.1.3, 4.2.1.4
   D-erythro-Isocitric acid <=> H2O + cis-Aconitate  (cytosol)
   Genes: NP_415292.2

14. citrate hydroxymutase (rxn15171_c0), EC 4.2.1.3, 4.2.1.4
   Citrate <=> D-threo-Isocitric acid  (cytosol)
   Genes: NP_415292.2

15. Isocitrate:NADP+ oxidoreductase (decarboxylating) (rxn15022_c0), EC 1.1.1.42
   NADP + D-threo-Isocitric acid => CO2 + NADPH + 2-Oxoglutarate  (cytosol)
   Genes: NP_415654.1

16. citrate hydroxymutase (rxn15172_c0), EC 4.2.1.3, 4.2.1.4
   Citrate <=> D-erythro-Isocitric acid  (cytosol)
   Genes: NP_415292.2

17. Isocitrate:NADP+ oxidoreductase (decarboxylating) (rxn15023_c0), EC 1.1.1.42
   NADP + D-erythro-Isocitric acid => CO2 + NADPH + 2-Oxoglutarate  (cytosol)
   Genes: NP_415654.1

18. (R)-Methylmalonyl-CoA CoA-carbonylmutase (rxn00602_c0), EC 5.4.99.2
   L-methylmalonyl-CoA <=> Succinyl-CoA  (cytosol)
   Genes: NP_417392.1

19. Succinate:CoA ligase (ADP-forming) (rxn00285_c0), EC 6.2.1.5
   ATP + CoA + Succinate <=> Phosphate + ADP + Succinyl-CoA  (cytosol)
   Genes: NP_415256.1 and NP_415257.1

20. (S)-malate hydro-lyase (fumarate-forming) (rxn00799_c0), EC 4.2.1.2
   L-Malate <=> H2O + Fumarate  (cytosol)
   Genes: NP_416128.1 or NP_416129.1 or NP_418546.1 or NP_418562.4

21. fumarate reductase (rxn08527_c0), EC 1.3.5.1
   Fumarate + Menaquinol 8 => Succinate + Menaquinone 8  (cytosol)
   Genes: (NP_415251.1 or NP_415252.1 or NP_418578.1) and NP_418575.1 and NP_418576.1

22. fumarate reductase complex (i.e. FRD, involved in anaerobic respiration, repressed in aerobic respiration) (rxn09272_c0), EC 1.3.5.1
   Succinate + Ubiquinone-8 => Fumarate + Ubiquinol-8  (cytosol)
   Genes: (NP_415251.1 or NP_415252.1 or NP_417069.1 or NP_418578.1) and NP_418575.1 and NP_418576.1

23. fumarate reductase (rxn08528_c0), EC 1.3.5.1
   Fumarate + 2-Demethylmenaquinol 8 => Succinate + 2-Demethylmenaquinone 8  (cytosol)
   Genes: (NP_415251.1 or NP_415252.1 or NP_418578.1) and NP_418575.1 and NP_418576.1

24. Succinic dehydrogenase (rxn09417_c0), EC 1.3.5.1
   Succinate + Ubiquinone-6 => Fumarate + Ubiquinol-6  (cytosol)
   Genes: (NP_415251.1 or NP_415252.1 or NP_417069.1 or NP_418578.1) and NP_418575.1 and NP_418576.1

25. succinate dehydrogenase (menaquinol 7:0 proton) (rxn13706_c0), EC 1.3.5.1
   Fumarate [cytosol] + mql7 [extracellular space] <=> Succinate [cytosol] + Menaquinone 7 [extracellular space]
   Genes: (NP_415251.1 or NP_415252.1 or NP_418578.1) and NP_418575.1 and NP_418576.1

26. succinate dehydrogenase (methylmenaquinol 7: 0proton) (rxn13707_c0), EC 1.3.5.1
   Fumarate [cytosol] + methymenaquinol 7 [extracellular space] => Succinate [cytosol] + methylmenaquinone 7 [extracellular space]
   Genes: (NP_415251.1 or NP_415252.1 or NP_418578.1) and NP_418575.1 and NP_418576.1

27. Itaconate:CoA ligase (ADP-forming) (rxn01731_c0), EC 6.2.1.5
   H+ + ATP + CoA + Itaconate <=> Phosphate + ADP + Itaconyl-CoA  (cytosol)
   Genes: NP_415256.1 and NP_415257.1